Pathway: Phenylalanine metabolism - Bradyrhizobium sp. BF49
KEGG pathway brad00360
Organism: Bradyrhizobium sp. BF49 (Prokaryotes > Bacteria > Alphaproteobacteria > Bradyrhizobium)
The steps and any description are KEGG's general ones. This genome's genes are matched to them by orthology.
Class: Metabolism > Amino acid metabolism

[Phenylacetate degradation, phenylaxetate => acetyl-CoA/succinyl-CoA (module M00878, partly present)]
1. Phenylacetic acid => Phenylacetyl-CoA. ATP + Phenylacetic acid + CoA <=> AMP + Diphosphate + Phenylacetyl-CoA (R02539, EC 6.2.1.30). Catalysed by phenylacetate-CoA ligase: BF49_1795.
2. Phenylacetyl-CoA => 2-(1,2-Epoxy-1,2-dihydrophenyl)acetyl-CoA. Phenylacetyl-CoA + Oxygen + NADPH + H+ <=> 2-(1,2-Epoxy-1,2-dihydrophenyl)acetyl-CoA + H2O + NADP+ (R09838, EC 1.14.13.149). Catalysed by ring-1,2-phenylacetyl-CoA epoxidase subunit PaaA: BF49_1801; ring-1,2-phenylacetyl-CoA epoxidase subunit PaaB: BF49_1800; ring-1,2-phenylacetyl-CoA epoxidase subunit PaaC: BF49_1799; ring-1,2-phenylacetyl-CoA epoxidase subunit PaaD: BF49_1798; ring-1,2-phenylacetyl-CoA epoxidase subunit PaaE: BF49_1797.
3. 2-(1,2-Epoxy-1,2-dihydrophenyl)acetyl-CoA <=> 2-Oxepin-2(3H)-ylideneacetyl-CoA (R09837, EC 5.3.3.18). Catalysed by 2-(1,2-epoxy-1,2-dihydrophenyl)acetyl-CoA isomerase: BF49_0635, BF49_1750.
4. 2-Oxepin-2(3H)-ylideneacetyl-CoA => 3-Oxo-5,6-dehydrosuberyl-CoA semialdehyde. Reaction R09836. No gene is listed for this step.
5. 3-Oxo-5,6-dehydrosuberyl-CoA semialdehyde => 3-Oxo-5,6-dehydrosuberyl-CoA. Reaction R09820. No gene is listed for this step.
6. 3-Oxo-5,6-dehydrosuberyl-CoA => 5-Carboxy-2-pentenoyl-CoA. 3-Oxo-5,6-dehydrosuberyl-CoA + CoA <=> 5-Carboxy-2-pentenoyl-CoA + Acetyl-CoA (R09839, EC 2.3.1.223). Catalysed by 2-(1,2-epoxy-1,2-dihydrophenyl)acetyl-CoA isomerase: BF49_0635, BF49_1750.
7. 5-Carboxy-2-pentenoyl-CoA => (3S)-3-Hydroxyadipyl-CoA. 5-Carboxy-2-pentenoyl-CoA + H2O <=> (3S)-3-Hydroxyadipyl-CoA (R06942, EC 4.2.1.17). Catalysed by enoyl-CoA hydratase: BF49_1656.
8. (3S)-3-Hydroxyadipyl-CoA => 3-Oxoadipyl-CoA. (3S)-3-Hydroxyadipyl-CoA + NAD+ <=> 3-Oxoadipyl-CoA + NADH + H+ (R06941, EC 1.1.1.157). Catalysed by 3-hydroxybutyryl-CoA dehydrogenase: BF49_3284, BF49_5345, BF49_5546.
9. 3-Oxoadipyl-CoA => Succinyl-CoA. Reaction R00829. No gene is listed for this step.

[Further reactions]
  trans-Cinnamate => cis-3-(3-Carboxyethenyl)-3,5-cyclohexadiene-1,2-diol. trans-Cinnamate + Oxygen + NADH + H+ <=> cis-3-(3-Carboxyethenyl)-3,5-cyclohexadiene-1,2-diol + NAD+ (R06783, EC 1.14.12.19). Catalysed by 3-phenylpropionate/trans-cinnamate dioxygenase ferredoxin reductase component: BF49_1851.
  trans-3-Hydroxycinnamate => trans-2,3-Dihydroxycinnamate. trans-3-Hydroxycinnamate + Oxygen + NADH + H+ <=> trans-2,3-Dihydroxycinnamate + H2O + NAD+ (R06787, EC 1.14.13.127). Catalysed by 3-(3-hydroxy-phenyl)propionate hydroxylase: BF49_0499, BF49_6344.
  2-Hydroxy-2,4-pentadienoate => 4-Hydroxy-2-oxopentanoate. 2-Hydroxy-2,4-pentadienoate + H2O <=> 4-Hydroxy-2-oxopentanoate (R02601, EC 4.2.1.80). Catalysed by 2-keto-4-pentenoate hydratase: BF49_2647.
  3-(3-Hydroxyphenyl)propanoic acid => 3-(2,3-Dihydroxyphenyl)propanoate. 3-(3-Hydroxyphenyl)propanoic acid + Oxygen + NADH + H+ <=> 3-(2,3-Dihydroxyphenyl)propanoate + H2O + NAD+ (R06786, EC 1.14.13.127). Catalysed by 3-(3-hydroxy-phenyl)propionate hydroxylase: BF49_0499, BF49_6344.
  Phenylpropanoate => cis-3-(Carboxy-ethyl)-3,5-cyclo-hexadiene-1,2-diol. Phenylpropanoate + Oxygen + NADH + H+ <=> cis-3-(Carboxy-ethyl)-3,5-cyclo-hexadiene-1,2-diol + NAD+ (R06782, EC 1.14.12.19). Catalysed by 3-phenylpropionate/trans-cinnamate dioxygenase ferredoxin reductase component: BF49_1851.
  Phenylacetyl-CoA => Phenylacetic acid. Phenylacetyl-CoA + H2O <=> Phenylacetic acid + CoA (R09840, EC 3.1.2.-). Catalysed by acyl-CoA thioesterase: BF49_1796.
  Phenyllactate <=> Phenylpyruvate. Phenyllactate + NAD+ <=> Phenylpyruvate + NADH + H+ (R01370, EC 1.1.1.237). Catalysed by hydroxycarboxylate dehydrogenase B: BF49_1720, BF49_1774.
  Phenylpyruvate <=> L-Phenylalanine. L-Phenylalanine + 2-Oxoglutarate <=> Phenylpyruvate + L-Glutamate (R00694, EC 2.6.1.1, 2.6.1.9). Catalysed by aspartate aminotransferase: BF49_2942; histidinol-phosphate aminotransferase: BF49_3261, BF49_5343.
  D-Phenylalanine => Phenylpyruvate. D-Phenylalanine + H2O + Quinone <=> Phenylpyruvate + Ammonia + Hydroquinone (R01374, EC 1.4.5.1). Catalysed by D-amino-acid dehydrogenase: BF49_2706, BF49_4845.
  Phenylpyruvate => 2-Hydroxyphenylacetate. Phenylpyruvate + Oxygen <=> 2-Hydroxyphenylacetate + CO2 (R01372, EC 1.13.11.27). Catalysed by 4-hydroxyphenylpyruvate dioxygenase: BF49_0507.
  D-Phenylalanine <=> Phenylpyruvate. D-Phenylalanine + 2-Oxoglutarate <=> Phenylpyruvate + D-Glutamate (R01582, EC 2.6.1.21). Catalysed by D-alanine transaminase: BF49_3121.
  2-Phenylacetamide => Phenylacetic acid. 2-Phenylacetamide + H2O <=> Phenylacetic acid + Ammonia (R02540, EC 3.5.1.4). Catalysed by amidase: BF49_0537, BF49_0581, BF49_1341, BF49_1778, BF49_2820, BF49_4919, BF49_7215.
  L-Phenylalanine => 2-Phenylacetamide. L-Phenylalanine + Oxygen <=> 2-Phenylacetamide + CO2 (R00698, EC 1.11.1.21). Catalysed by catalase-peroxidase: BF49_0060.
  L-Phenylalanine => Phenethylamine. L-Phenylalanine <=> Phenethylamine + CO2 (R00699, EC 4.1.1.28). Catalysed by aromatic-L-amino-acid/L-tryptophan decarboxylase: BF49_5786, BF49_5796.
  Phenethylamine <=> Phenylacetaldehyde. Phenethylamine + Oxygen + H2O <=> Phenylacetaldehyde + Ammonia + Hydrogen peroxide (R02613, EC 1.4.3.4). Catalysed by monoamine oxidase: BF49_0306.
  Phenyllactate <=> Phenylpyruvate. Phenyllactate + NADP+ <=> Phenylpyruvate + NADPH + H+ (R01371, EC 1.1.1.237). Catalysed by hydroxycarboxylate dehydrogenase B: BF49_1720, BF49_1774.

[Other genes on the map]
  BF49_1169: AspartyltRNAAsn amidotransferase subunit
  BF49_3937: AspartyltRNAAsn amidotransferase subunit
  BF49_4100: AspartyltRNAAsn amidotransferase subunit
